Organism: Escherichia coli (strain K12)
Category: Metabolite Pathway / Metabolic
Propagated by homology from SMP0641369

Summary
Phospholipids are membrane components in E. coli. The major phospholipids of E. coli are phosphatidylethanolamine, phosphatidylglycerol, and cardiolipin. All phospholipids contain sn-glycerol-3-phosphate esterified with fatty acids at the sn-1 and sn-2 positions. The reaction starts from a glycerone phosphate (dihydroxyacetone phosphate) produced in glycolysis. The glycerone phosphate is transformed into an sn-glycerol 3-phosphate (glycerol 3 phosphate) by NADPH-driven glycerol-3-phosphate dehydrogenase. sn-Glycerol 3-phosphate is transformed to a 1-acyl-sn-glycerol 3-phosphate (lysophosphatidic acid). This can be achieved by an sn-glycerol-3-phosphate acyltransferase that interacts either with a long-chain acyl-CoA or with an acyl-[acp]. The 1-acyl-sn-glycerol 3-phosphate is transformed into a 1,2-diacyl-sn-glycerol 3-phosphate (phosphatidic acid) through a 1-acylglycerol-3-phosphate O-acyltransferase. This compound is then converted into a CPD-diacylglycerol through a CTP phosphatidate cytididyltransferase. CPD-diacylglycerol can be transformed either into an L-1-phosphatidylserine or an L-1-phosphatidylglycerol-phosphate through a phosphatidylserine synthase or a phosphatidylglycerophosphate synthase, respectively. The L-1-phosphatidylserine transforms into L-1-phosphatidylethanolamine through a phosphatidylserine decarboxylase. On the other hand, L-1-phosphatidylglycerol-phosphate gets transformed into an L-1-phosphatidyl-glycerol through a phosphatidylglycerophosphatase. These 2 products combine to produce a cardiolipin and an ethanolamine. The L-1 phosphatidyl-glycerol can also interact with cardiolipin synthase resulting in a glycerol and a cardiolipin.

References
PMID 8905232, PMID 9278503, PMID 16738553, PMID 2846510

Pathway: Cardiolipin Biosynthesis CL(12:0(3-OH)/14:0(3-OH)/12:0(3-OH)/14:0(3-OH)) (SMP0669087)